Pathway: Microbial metabolism in diverse environments - Bacillus cereus G9842 (part 2 of 2)
KEGG pathway bcg01120
Organism: Bacillus cereus G9842 (Prokaryotes > Bacteria > Bacilli > Bacillus)
Genes are placed on KEGG's reference pathway by orthology. The organism may not use every step.

Further reactions:
Pyruvate <=> Acetyl-CoA. Pyruvate + CoA + NAD+ <=> Acetyl-CoA + CO2 + NADH + H+ (R00209, EC 1.2.1.104). Catalysed by pyruvate dehydrogenase E1 component subunit alpha: pdhA (BCG9842_B1165); pyruvate dehydrogenase E1 component subunit beta: pdhB (BCG9842_B1166); dihydrolipoyl dehydrogenase: bfmbC (BCG9842_B0961), pdhD (BCG9842_B1168), acoL (BCG9842_B2511); pyruvate dehydrogenase E2 component (dihydrolipoyllysine-residue acetyltransferase): pdhC (BCG9842_B1167), acoC (BCG9842_B2510).
Pyruvate <=> Acetyl-CoA. Acetyl-CoA + Formate <=> CoA + Pyruvate (R00212, EC 2.3.1.54). Catalysed by formate C-acetyltransferase: pfl (BCG9842_B4811).
Succinate semialdehyde <=> Succinate. Succinate semialdehyde + NAD+ + H2O <=> Succinate + NADH + H+ (R00713, EC 1.2.1.16). Catalysed by succinate-semialdehyde dehydrogenase / glutarate-semialdehyde dehydrogenase: gabD.
Succinate semialdehyde <=> Succinate. Succinate semialdehyde + NADP+ + H2O <=> Succinate + NADPH + H+ (R00714, EC 1.2.1.16, 1.2.1.79). Catalysed by succinate-semialdehyde dehydrogenase / glutarate-semialdehyde dehydrogenase: gabD.
(S)-3-Hydroxybutanoyl-CoA <=> Acetoacetyl-CoA. (S)-3-Hydroxybutanoyl-CoA + NADP+ <=> Acetoacetyl-CoA + NADPH + H+ (R01976, EC 1.1.1.157). Catalysed by 3-hydroxybutyryl-CoA dehydrogenase: BCG9842_B5486.
L-Glutamate <=> L-Glutamine. 2 L-Glutamate + NADP+ <=> L-Glutamine + 2-Oxoglutarate + NADPH + H+ (R00114, EC 1.4.1.13). Catalysed by glutamate synthase (NADPH) large chain: BCG9842_B4791.
L-Glutamate <=> 2-Oxoglutarate. L-Glutamate + NAD+ + H2O <=> 2-Oxoglutarate + Ammonia + NADH + H+ (R00243, EC 1.4.1.2). Catalysed by glutamate dehydrogenase: gudB (BCG9842_B3799).
2-Oxoglutarate <=> Succinyl-CoA. 2-Oxoglutarate + CoA + NAD+ <=> Succinyl-CoA + CO2 + NADH + H+ (R08549, EC 1.2.1.105). Catalysed by 2-oxoglutarate dehydrogenase E1 component: odhA (BCG9842_B4030); dihydrolipoyl dehydrogenase: bfmbC, pdhD, acoL; 2-oxoglutarate dehydrogenase E2 component (dihydrolipoamide succinyltransferase): odhB (BCG9842_B4031).
4-Aminobutanoate <=> Succinate semialdehyde. 4-Aminobutanoate + 2-Oxoglutarate <=> Succinate semialdehyde + L-Glutamate (R01648, EC 2.6.1.19). Catalysed by 4-aminobutyrate aminotransferase / (S)-3-amino-2-methylpropionate transaminase / 5-aminovalerate transaminase: gabT.
L-Glutamyl-tRNA(Glu) <=> (S)-4-Amino-5-oxopentanoate. L-Glutamyl-tRNA(Glu) + NADPH + H+ <=> (S)-4-Amino-5-oxopentanoate + tRNA(Glu) + NADP+ (R04109, EC 1.2.1.70). Catalysed by glutamyl-tRNA reductase: hemA (BCG9842_B0650).
(S)-4-Amino-5-oxopentanoate <=> 5-Aminolevulinate. 5-Aminolevulinate <=> (S)-4-Amino-5-oxopentanoate (R02272, EC 5.4.3.8). Catalysed by glutamate-1-semialdehyde 2,1-aminomutase: hemL2 (BCG9842_B0655), hemL1 (BCG9842_B4790).
5-Aminolevulinate <=> Porphobilinogen. 2 5-Aminolevulinate <=> Porphobilinogen + 2 H2O (R00036, EC 4.2.1.24). Catalysed by porphobilinogen synthase: hemB (BCG9842_B0654).
Porphobilinogen <=> Hydroxymethylbilane. 4 Porphobilinogen + H2O <=> Hydroxymethylbilane + 4 Ammonia (R00084, EC 2.5.1.61). Catalysed by hydroxymethylbilane synthase: hemC (BCG9842_B0652).
Hydroxymethylbilane <=> Uroporphyrinogen III. Hydroxymethylbilane <=> Uroporphyrinogen III + H2O (R03165, EC 4.2.1.75). Catalysed by uroporphyrinogen-III synthase: hemD (BCG9842_B0653); uroporphyrinogen III methyltransferase / synthase: BCG9842_B3164.
Uroporphyrinogen III <=> Precorrin 2. 2 S-Adenosyl-L-methionine + Uroporphyrinogen III <=> 2 S-Adenosyl-L-homocysteine + Precorrin 2 (R03194, EC 2.1.1.107). Catalysed by uroporphyrin-III C-methyltransferase: cysG (BCG9842_B3863); uroporphyrinogen III methyltransferase / synthase: BCG9842_B3164.
Isocitrate <=> Glyoxylate. Isocitrate <=> Succinate + Glyoxylate (R00479, EC 4.1.3.1). Catalysed by isocitrate/methylisocitrate lyase: aceA.
3-Phospho-D-glycerate <=> 3-Phosphonooxypyruvate. 3-Phospho-D-glycerate + NAD+ <=> 3-Phosphonooxypyruvate + NADH + H+ (R01513, EC 1.1.1.95). Catalysed by D-3-phosphoglycerate dehydrogenase / 2-oxoglutarate reductase: BCG9842_B1989.
D-Glyceraldehyde 3-phosphate <=> 3-Phospho-D-glycerate. D-Glyceraldehyde 3-phosphate + NADP+ + H2O <=> 3-Phospho-D-glycerate + NADPH + H+ (R01058, EC 1.2.1.9). Catalysed by glyceraldehyde-3-phosphate dehydrogenase (NADP+): gapN (BCG9842_B4434).
Glycerone phosphate <=> Methylglyoxal. Glycerone phosphate <=> Methylglyoxal + Orthophosphate (R01016, EC 4.2.3.3). Catalysed by methylglyoxal synthase: mgsA (BCG9842_B3756).
D-Ribose 5-phosphate <=> 5-Phospho-alpha-D-ribose 1-diphosphate. ATP + D-Ribose 5-phosphate <=> AMP + 5-Phospho-alpha-D-ribose 1-diphosphate (R01049, EC 2.7.6.1). Catalysed by ribose-phosphate pyrophosphokinase: prsA (BCG9842_B5261).
D-Lysine <=> 6-Amino-2-oxohexanoate. D-Lysine + 2-Oxo acid <=> 6-Amino-2-oxohexanoate + D-Amino acid (R02851, EC 2.6.1.21). Catalysed by D-alanine transaminase: dat1 (BCG9842_B3086), dat2 (BCG9842_B5604).
L-Serine <=> O-Acetyl-L-serine. L-Serine + Acetyl-CoA <=> O-Acetyl-L-serine + CoA (R00586, EC 2.3.1.30). Catalysed by serine O-acetyltransferase: cysE (BCG9842_B5217).
Hydrogen sulfide + O-Acetyl-L-serine <=> Acetate + L-Cysteine. O-Acetyl-L-serine + Hydrogen sulfide <=> L-Cysteine + Acetate (R00897, EC 2.5.1.47). Catalysed by cysteine synthase: BCG9842_B2298, cysK2 (BCG9842_B3506), cysK1 (BCG9842_B5241).
L-Serine <=> 5,10-Methylenetetrahydromethanopterin. L-Serine + 5,6,7,8-Tetrahydromethanopterin <=> 5,10-Methylenetetrahydromethanopterin + Glycine + H2O (R09099, EC 2.1.2.1). Catalysed by glycine hydroxymethyltransferase: glyA.
2-Phospho-D-glycerate <=> 3-Phospho-D-glycerate (R01518, EC 5.4.2.11, 5.4.2.12). Catalysed by 2,3-bisphosphoglycerate-dependent phosphoglycerate mutase: BCG9842_B0126, BCG9842_B1453, gpm (BCG9842_B2893), BCG9842_B3241, BCG9842_B3581; 2,3-bisphosphoglycerate-independent phosphoglycerate mutase: gpmI (BCG9842_B5702).
alpha-D-Glucose 6-phosphate <=> beta-D-Fructose 6-phosphate (R02740, EC 5.3.1.9). Catalysed by glucose-6-phosphate isomerase: pgi.
Homogentisate <=> 4-Maleylacetoacetate. Homogentisate + Oxygen <=> 4-Maleylacetoacetate (R02519, EC 1.13.11.5). Catalysed by homogentisate 1,2-dioxygenase: BCG9842_B5068.
Formate <=> CO2. Formate + NAD+ <=> H+ + CO2 + NADH (R00519, EC 1.17.1.9). Catalysed by formate dehydrogenase major subunit: BCG9842_B1636, BCG9842_B4710.
2,3-Dihydroxytoluene <=> 2-Hydroxy-6-keto-2,4-heptadienoate. 2,3-Dihydroxytoluene + Oxygen <=> 2-Hydroxy-6-keto-2,4-heptadienoate (R04089, EC 1.13.11.2). Catalysed by catechol 2,3-dioxygenase: BCG9842_B0757, BCG9842_B1677.
S-(Hydroxymethyl)glutathione <=> S-Formylglutathione. S-(Hydroxymethyl)glutathione + NAD+ <=> S-Formylglutathione + NADH + H+ (R06983, EC 1.1.1.284). Catalysed by S-(hydroxymethyl)glutathione dehydrogenase / alcohol dehydrogenase: BCG9842_B2124.
D-Gluconic acid <=> 6-Phospho-D-gluconate. ATP + D-Gluconic acid <=> ADP + 6-Phospho-D-gluconate (R01737, EC 2.7.1.12). Catalysed by gluconokinase: gntK_1 (BCG9842_B1847), gntK_2 (BCG9842_B3072).
D-Gluconic acid <=> 2-Keto-D-gluconic acid. D-Gluconic acid + NADP+ <=> 2-Keto-D-gluconic acid + NADPH + H+ (R01739, EC 1.1.1.215). Catalysed by glyoxylate/hydroxypyruvate/2-ketogluconate reductase: BCG9842_B0199.
L-Aspartate 4-semialdehyde <=> (2S,4S)-4-Hydroxy-2,3,4,5-tetrahydrodipicolinate. L-Aspartate 4-semialdehyde + Pyruvate <=> (2S,4S)-4-Hydroxy-2,3,4,5-tetrahydrodipicolinate + H2O (R10147, EC 4.3.3.7). Catalysed by 4-hydroxy-tetrahydrodipicolinate synthase: dapA2 (BCG9842_B1402), dapA1 (BCG9842_B2449).
3-Hydroxypimeloyl-CoA <=> 3-Oxopimeloyl-CoA. 3-Hydroxypimeloyl-CoA + NAD+ <=> 3-Oxopimeloyl-CoA + NADH + H+ (R05305, EC 1.1.1.35). Catalysed by 3-hydroxyacyl-CoA dehydrogenase: BCG9842_B0094.
3-Oxopimeloyl-CoA <=> Glutaryl-CoA. 3-Oxopimeloyl-CoA + CoA <=> Glutaryl-CoA + Acetyl-CoA (R05586, EC 2.3.1.16). Catalysed by acetyl-CoA acyltransferase: BCG9842_B0095.
Ammonia <=> L-Glutamine. ATP + L-Glutamate + Ammonia <=> ADP + Orthophosphate + L-Glutamine (R00253, EC 6.3.1.2). Catalysed by glutamine synthetase: glnA (BCG9842_B1502).
Acrylic acid <=> Acrylamide. Acrylic acid + Ammonia <=> Acrylamide + H2O (R05551, EC 3.5.1.4). Catalysed by amidase: BCG9842_B2755, BCG9842_B3247, BCG9842_B3418.
3'-Phosphoadenylyl sulfate <=> Adenylyl sulfate. 3'-Phosphoadenylyl sulfate + H2O <=> Adenylyl sulfate + Orthophosphate (R00508, EC 3.1.3.7). Catalysed by bifunctional oligoribonuclease and PAP phosphatase NrnA: BCG9842_B0520.
O-Succinyl-L-homoserine + Hydrogen sulfide <=> L-Homocysteine + Succinate (R01288, EC 2.5.1.48). Catalysed by cystathionine gamma-synthase: metI (BCG9842_B0864).
Hydrogen sulfide <=> Polysulfide. n Hydrogen sulfide + n Quinone <=> Polysulfide + n Hydroquinone (R10152, EC 1.8.5.4). Catalysed by sulfide:quinone oxidoreductase: BCG9842_B1731.
Thiosulfate <=> Sulfite. Thiosulfate + Cyanide ion <=> Sulfite + Thiocyanate (R01931, EC 2.8.1.1). Catalysed by thiosulfate/3-mercaptopyruvate sulfurtransferase: BCG9842_B3711.
Carbamoyl phosphate <=> Ammonia + CO2. ATP + Ammonia + HCO3- <=> ADP + Carbamoyl phosphate + H2O (R00150, EC 2.7.2.2). Catalysed by carbamate kinase: arcC (BCG9842_B4895).
D-Glucose 1-phosphate <=> UDP-glucose. UTP + D-Glucose 1-phosphate <=> Diphosphate + UDP-glucose (R00289, EC 2.7.7.9). Catalysed by UTP--glucose-1-phosphate uridylyltransferase: gtaB (BCG9842_B0184), galU (BCG9842_B5556).
UDP-glucose <=> UDP-glucuronate. UDP-glucose + H2O + 2 NAD+ <=> UDP-glucuronate + 2 NADH + 2 H+ (R00286, EC 1.1.1.22). Catalysed by UDPglucose 6-dehydrogenase: ugd (BCG9842_B5638).
Ethanol <=> Acetaldehyde. Ethanol + NAD+ <=> Acetaldehyde + NADH + H+ (R00754, EC 1.1.1.1). Catalysed by alcohol dehydrogenase: BCG9842_B1741, BCG9842_B2765; S-(hydroxymethyl)glutathione dehydrogenase / alcohol dehydrogenase: BCG9842_B2124; acetaldehyde dehydrogenase / alcohol dehydrogenase: BCG9842_B0746; alcohol dehydrogenase, propanol-preferring: BCG9842_B3075.
D-Fructose 1-phosphate <=> Glycerone phosphate. D-Fructose 1-phosphate <=> Glycerone phosphate + D-Glyceraldehyde (R02568, EC 4.1.2.13). Catalysed by fructose-bisphosphate aldolase, class II: fba2.
beta-D-Glucose <=> D-Glucono-1,5-lactone. beta-D-Glucose + NAD+ <=> D-Glucono-1,5-lactone + NADH + H+ (R01520, EC 1.1.1.47). Catalysed by glucose 1-dehydrogenase: gdH (BCG9842_B0408).
beta-D-Glucose <=> D-Glucono-1,5-lactone. beta-D-Glucose + NADP+ <=> D-Glucono-1,5-lactone + NADPH + H+ (R01521, EC 1.1.1.47). Catalysed by glucose 1-dehydrogenase: gdH.
beta-D-Glucose <=> beta-D-Glucose 6-phosphate. ATP + beta-D-Glucose <=> ADP + beta-D-Glucose 6-phosphate (R01600, EC 2.7.1.2). Catalysed by glucokinase: glcK (BCG9842_B0857).
alpha-D-Glucose <=> alpha-D-Glucose 6-phosphate. ATP + alpha-D-Glucose <=> ADP + alpha-D-Glucose 6-phosphate (R01786, EC 2.7.1.2). Catalysed by glucokinase: glcK.
D-Glucose 1-phosphate <=> alpha-D-Glucose 6-phosphate (R00959, EC 5.4.2.2). Catalysed by phosphoglucomutase: BCG9842_B0183.
Butanal <=> Butanoyl-CoA. Butanal + CoA + NAD+ <=> Butanoyl-CoA + NADH + H+ (R01172, EC 1.2.1.10). Catalysed by acetaldehyde dehydrogenase / alcohol dehydrogenase: BCG9842_B0746.
Butanoyl-CoA <=> Crotonoyl-CoA. Butanoyl-CoA + FAD <=> FADH2 + Crotonoyl-CoA (R01175, EC 1.3.8.1). Catalysed by butyryl-CoA dehydrogenase: BCG9842_B5488.
L-Homoserine <=> O-Phospho-L-homoserine. ATP + L-Homoserine <=> ADP + O-Phospho-L-homoserine (R01771, EC 2.7.1.39). Catalysed by homoserine kinase: thrB (BCG9842_B3355).
O-Phospho-L-homoserine <=> L-Threonine. O-Phospho-L-homoserine + H2O <=> L-Threonine + Orthophosphate (R01466, EC 4.2.3.1). Catalysed by threonine synthase: thrC (BCG9842_B3356).
L-Homoserine <=> L-Aspartate 4-semialdehyde. L-Homoserine + NAD+ <=> L-Aspartate 4-semialdehyde + NADH + H+ (R01773, EC 1.1.1.3). Catalysed by homoserine dehydrogenase: BCG9842_B2743, hom1 (BCG9842_B3357), hom2 (BCG9842_B5424).
L-Homoserine <=> L-Aspartate 4-semialdehyde. L-Homoserine + NADP+ <=> L-Aspartate 4-semialdehyde + NADPH + H+ (R01775, EC 1.1.1.3). Catalysed by homoserine dehydrogenase: BCG9842_B2743, hom1, hom2.
L-Homoserine <=> O-Succinyl-L-homoserine. Succinyl-CoA + L-Homoserine <=> CoA + O-Succinyl-L-homoserine (R01777, EC 2.3.1.46). Catalysed by homoserine O-acetyltransferase/O-succinyltransferase: BCG9842_B0393; homoserine O-succinyltransferase/O-acetyltransferase: metA (BCG9842_B5423).
(S)-Lactate <=> Pyruvate. (S)-Lactate + NAD+ <=> Pyruvate + NADH + H+ (R00703, EC 1.1.1.27). Catalysed by L-lactate dehydrogenase: ldh3 (BCG9842_B0100), ldh2 (BCG9842_B0236), ldh1 (BCG9842_B3415).
N-Succinyl-LL-2,6-diaminoheptanedioate <=> LL-2,6-Diaminoheptanedioate. N-Succinyl-LL-2,6-diaminoheptanedioate + H2O <=> Succinate + LL-2,6-Diaminoheptanedioate (R02734, EC 3.5.1.18). Catalysed by succinyl-diaminopimelate desuccinylase: BCG9842_B0420.
LL-2,6-Diaminoheptanedioate <=> meso-2,6-Diaminoheptanedioate (R02735, EC 5.1.1.7). Catalysed by diaminopimelate epimerase: dapF (BCG9842_B0166).
meso-2,6-Diaminoheptanedioate <=> L-Lysine. meso-2,6-Diaminoheptanedioate <=> L-Lysine + CO2 (R00451, EC 4.1.1.20). Catalysed by diaminopimelate decarboxylase: lysA (BCG9842_B3871).
L-Fuculose 1-phosphate <=> (S)-Lactaldehyde + Glycerone phosphate. L-Fuculose 1-phosphate <=> Glycerone phosphate + (S)-Lactaldehyde (R02262, EC 4.1.2.17). Catalysed by L-fuculose-phosphate aldolase: BCG9842_B4923.
D-Fructose <=> D-Fructose 1-phosphate. Protein N(pi)-phospho-L-histidine + D-Fructose <=> Protein histidine + D-Fructose 1-phosphate (R03232, EC 2.7.1.202). Catalysed by fructose PTS system EIIBC or EIIC component: BCG9842_B1486.
D-Allose 6-phosphate <=> D-Allulose 6-phosphate (R09030, EC 5.3.1.6). Catalysed by ribose 5-phosphate isomerase B: BCG9842_B5511.
3-Hydroxy-3-(4-methylpent-3-en-1-yl)glutaryl-CoA <=> 7-Methyl-3-oxo-6-octenoyl-CoA. 3-Hydroxy-3-(4-methylpent-3-en-1-yl)glutaryl-CoA <=> 7-Methyl-3-oxo-6-octenoyl-CoA + Acetate (R08090, EC 4.1.3.4). Catalysed by hydroxymethylglutaryl-CoA lyase: mvaB (BCG9842_B2809).
7-Methyl-3-oxo-6-octenoyl-CoA <=> 5-Methylhex-4-enoyl-CoA + Acetyl-CoA. 7-Methyl-3-oxo-6-octenoyl-CoA + CoA <=> 5-Methylhex-4-enoyl-CoA + Acetyl-CoA (R08091, EC 2.3.1.16). Catalysed by acetyl-CoA acyltransferase: BCG9842_B0095.
5-Methyl-3-oxo-4-hexenoyl-CoA <=> 3-Methylcrotonyl-CoA. 5-Methyl-3-oxo-4-hexenoyl-CoA + CoA <=> 3-Methylcrotonyl-CoA + Acetyl-CoA (R08095, EC 2.3.1.16). Catalysed by acetyl-CoA acyltransferase: BCG9842_B0095.
2-Aminoethylphosphonate <=> Phosphonoacetaldehyde. 2-Aminoethylphosphonate + Pyruvate <=> Phosphonoacetaldehyde + L-Alanine (R04152, EC 2.6.1.37). Catalysed by 2-aminoethylphosphonate-pyruvate transaminase: BCG9842_B3966.
O-Phospho-L-serine <=> 3-Phosphonooxypyruvate. O-Phospho-L-serine + 2-Oxoglutarate <=> 3-Phosphonooxypyruvate + L-Glutamate (R04173, EC 2.6.1.52). Catalysed by phosphoserine aminotransferase: serC (BCG9842_B1988).
2,3,4,5-Tetrahydrodipicolinate <=> (2S,4S)-4-Hydroxy-2,3,4,5-tetrahydrodipicolinate. 2,3,4,5-Tetrahydrodipicolinate + NAD+ + H2O <=> (2S,4S)-4-Hydroxy-2,3,4,5-tetrahydrodipicolinate + NADH + H+ (R04198, EC 1.17.1.8). Catalysed by 4-hydroxy-tetrahydrodipicolinate reductase: dapB (BCG9842_B3757).
2,3,4,5-Tetrahydrodipicolinate <=> (2S,4S)-4-Hydroxy-2,3,4,5-tetrahydrodipicolinate. 2,3,4,5-Tetrahydrodipicolinate + NADP+ + H2O <=> (2S,4S)-4-Hydroxy-2,3,4,5-tetrahydrodipicolinate + NADPH + H+ (R04199, EC 1.17.1.8). Catalysed by 4-hydroxy-tetrahydrodipicolinate reductase: dapB.
N-Succinyl-LL-2,6-diaminoheptanedioate <=> N-Succinyl-2-L-amino-6-oxoheptanedioate. N-Succinyl-LL-2,6-diaminoheptanedioate + 2-Oxoglutarate <=> N-Succinyl-2-L-amino-6-oxoheptanedioate + L-Glutamate (R04475, EC 2.6.1.17). Catalysed by acetylornithine/N-succinyldiaminopimelate aminotransferase: argD (BCG9842_B0997), BCG9842_B2221.
3-Sulfocatechol <=> 2-Hydroxymuconate. 3-Sulfocatechol + Oxygen + H2O <=> 2-Hydroxymuconate + Sulfite (R07795, EC 1.13.11.2). Catalysed by catechol 2,3-dioxygenase: BCG9842_B0757, BCG9842_B1677.
Parathion <=> Paraoxon. Parathion + [Reduced NADPH---hemoprotein reductase] + Oxygen <=> Paraoxon + [Oxidized NADPH---hemoprotein reductase] + Sulfur + H2O (R05259, EC 1.14.14.1). Catalysed by cytochrome P450 / NADPH-cytochrome P450 reductase: cypD (BCG9842_B2016).
Chloroacetaldehyde <=> Chloroacetic acid. Chloroacetaldehyde + NAD+ + H2O <=> Chloroacetic acid + NADH + H+ (R05286, EC 1.2.1.3). Catalysed by aldehyde dehydrogenase (NAD+): dhaS, BCG9842_B2450, BCG9842_B4008.
Chloroacetic acid <=> Glycolate. Chloroacetic acid + H2O <=> Glycolate + Hydrochloric acid (R05287, EC 3.8.1.2). Catalysed by 2-haloacid dehalogenase: BCG9842_B1884, BCG9842_B5420.
trans-3-Chloro-2-propene-1-ol <=> trans-3-Chloroallyl aldehyde. trans-3-Chloro-2-propene-1-ol + NAD+ <=> trans-3-Chloroallyl aldehyde + NADH + H+ (R05233, EC 1.1.1.1). Catalysed by alcohol dehydrogenase: BCG9842_B1741, BCG9842_B2765; S-(hydroxymethyl)glutathione dehydrogenase / alcohol dehydrogenase: BCG9842_B2124; acetaldehyde dehydrogenase / alcohol dehydrogenase: BCG9842_B0746; alcohol dehydrogenase, propanol-preferring: BCG9842_B3075.
trans-3-Chloroallyl aldehyde <=> trans-3-Chloroacrylic acid. trans-3-Chloroallyl aldehyde + H2O <=> trans-3-Chloroacrylic acid + 2 H+ (R05237, EC 1.2.1.3). Catalysed by aldehyde dehydrogenase (NAD+): dhaS, BCG9842_B2450, BCG9842_B4008.
cis-3-Chloro-2-propene-1-ol <=> cis-3-Chloroallyl aldehyde. cis-3-Chloro-2-propene-1-ol + NAD+ <=> cis-3-Chloroallyl aldehyde + NADH + H+ (R05234, EC 1.1.1.1). Catalysed by alcohol dehydrogenase: BCG9842_B1741, BCG9842_B2765; S-(hydroxymethyl)glutathione dehydrogenase / alcohol dehydrogenase: BCG9842_B2124; acetaldehyde dehydrogenase / alcohol dehydrogenase: BCG9842_B0746; alcohol dehydrogenase, propanol-preferring: BCG9842_B3075.
cis-3-Chloroallyl aldehyde <=> cis-3-Chloroacrylic acid. cis-3-Chloroallyl aldehyde + H2O <=> cis-3-Chloroacrylic acid + 2 H+ (R05238, EC 1.2.1.3). Catalysed by aldehyde dehydrogenase (NAD+): dhaS, BCG9842_B2450, BCG9842_B4008.
3-Vinylcatechol <=> 2-Hydroxy-6-oxoocta-2,4,7-trienoate. 3-Vinylcatechol + Oxygen <=> 2-Hydroxy-6-oxoocta-2,4,7-trienoate (R05404, EC 1.13.11.2). Catalysed by catechol 2,3-dioxygenase: BCG9842_B0757, BCG9842_B1677.
Benzoylacetyl-CoA <=> Benzoyl-CoA. Benzoylacetyl-CoA + CoA <=> Benzoyl-CoA + Acetyl-CoA (R05506, EC 2.3.1.16). Catalysed by acetyl-CoA acyltransferase: BCG9842_B0095.
4-Chlorocatechol <=> 5-Chloro-2-hydroxymuconic semialdehyde. 4-Chlorocatechol + Oxygen <=> 5-Chloro-2-hydroxymuconic semialdehyde (R05406, EC 1.13.11.2). Catalysed by catechol 2,3-dioxygenase: BCG9842_B0757, BCG9842_B1677.
1-Hydroxymethylnaphthalene <=> 1-Naphthaldehyde. 1-Hydroxymethylnaphthalene + NAD+ <=> 1-Naphthaldehyde + NADH + H+ (R06917, EC 1.1.1.1). Catalysed by alcohol dehydrogenase: BCG9842_B1741, BCG9842_B2765; S-(hydroxymethyl)glutathione dehydrogenase / alcohol dehydrogenase: BCG9842_B2124; acetaldehyde dehydrogenase / alcohol dehydrogenase: BCG9842_B0746; alcohol dehydrogenase, propanol-preferring: BCG9842_B3075.
(2-Naphthyl)methanol <=> 2-Naphthaldehyde. (2-Naphthyl)methanol + NAD+ <=> 2-Naphthaldehyde + NADH + H+ (R06927, EC 1.1.1.1). Catalysed by alcohol dehydrogenase: BCG9842_B1741, BCG9842_B2765; S-(hydroxymethyl)glutathione dehydrogenase / alcohol dehydrogenase: BCG9842_B2124; acetaldehyde dehydrogenase / alcohol dehydrogenase: BCG9842_B0746; alcohol dehydrogenase, propanol-preferring: BCG9842_B3075.
2-Phenylacetamide <=> Phenylacetic acid. 2-Phenylacetamide + H2O <=> Phenylacetic acid + Ammonia (R02540, EC 3.5.1.4). Catalysed by amidase: BCG9842_B2755, BCG9842_B3247, BCG9842_B3418.
3-Hydroxy-5-oxohexanoate <=> 3-Hydroxy-5-oxohexanoyl-CoA. 3-Hydroxy-5-oxohexanoate + Acetyl-CoA <=> 3-Hydroxy-5-oxohexanoyl-CoA + Acetate (R07832, EC 2.8.3.8). Catalysed by acetate CoA/acetoacetate CoA-transferase alpha subunit: atoD (BCG9842_B3047); acetate CoA/acetoacetate CoA-transferase beta subunit: BCG9842_B3046.
Benzamide <=> Benzoate. Benzamide + H2O <=> Benzoate + Ammonia (R05590, EC 3.5.1.4). Catalysed by amidase: BCG9842_B2755, BCG9842_B3247, BCG9842_B3418.
Trinitrotoluene <=> 4-Hydroxylamino-2,6-dinitrotoluene. Trinitrotoluene + 2 NADPH + 2 H+ <=> 4-Hydroxylamino-2,6-dinitrotoluene + 2 NADP+ + H2O (R08014, EC 1.-.-.-). Catalysed by N-ethylmaleimide reductase: BCG9842_B1561.
Trinitrotoluene <=> 4-Hydroxylamino-2,6-dinitrotoluene. Trinitrotoluene + 2 NADH + 2 H+ <=> 4-Hydroxylamino-2,6-dinitrotoluene + 2 NAD+ + H2O (R08017, EC 1.-.-.-). Catalysed by N-ethylmaleimide reductase: BCG9842_B1561.
Trinitrotoluene <=> 2-Hydroxylamino-4,6-dinitrotoluene. Trinitrotoluene + 2 NADH + 2 H+ <=> 2-Hydroxylamino-4,6-dinitrotoluene + 2 NAD+ + H2O (R08042, EC 1.-.-.-). Catalysed by N-ethylmaleimide reductase: BCG9842_B1561.
Methanesulfonic acid <=> Sulfite. Methanesulfonic acid + Reduced FMN + Oxygen <=> FMN + Sulfite + H2O + Formaldehyde (R10206, EC 1.14.14.34, 1.14.14.5). Catalysed by alkanesulfonate monooxygenase: ssuD (BCG9842_B2314).
3,24-Dioxocholest-4-en-26-oyl-CoA <=> 3-Oxochol-4-en-24-oyl-CoA. 3,24-Dioxocholest-4-en-26-oyl-CoA + CoA <=> 3-Oxochol-4-en-24-oyl-CoA + Propanoyl-CoA (R13467, EC 2.3.1.16). Catalysed by acetyl-CoA acyltransferase: BCG9842_B0095.
3,22-Dioxochol-4-en-24-oyl-CoA <=> 3-Oxopregnene-20-carboxyl-CoA. 3,22-Dioxochol-4-en-24-oyl-CoA + CoA <=> 3-Oxopregnene-20-carboxyl-CoA + Acetyl-CoA (R13471, EC 2.3.1.16). Catalysed by acetyl-CoA acyltransferase: BCG9842_B0095.
3-[(3aS,4S,5R,7aS)-5-Hydroxy-7a-methyl-1-oxooctahydro-1H-inden-4-yl]-3-oxopropanoyl-CoA <=> (3aS,4S,5R,7aS)-5-Hydroxy-7a-methyl-1-oxooctahydro-1H-indene-4-carboxyl-CoA + Acetyl-CoA. 3-[(3aS,4S,5R,7aS)-5-Hydroxy-7a-methyl-1-oxooctahydro-1H-inden-4-yl]-3-oxopropanoyl-CoA + CoA <=> (3aS,4S,5R,7aS)-5-Hydroxy-7a-methyl-1-oxooctahydro-1H-indene-4-carboxyl-CoA + Acetyl-CoA (R13479, EC 2.3.1.16). Catalysed by acetyl-CoA acyltransferase: BCG9842_B0095.
9-Carboxy-6-methyl-3,7-dioxononanoyl-CoA <=> 7-Carboxy-4-methyl-5-oxoheptanoyl-CoA. 9-Carboxy-6-methyl-3,7-dioxononanoyl-CoA + CoA <=> 7-Carboxy-4-methyl-5-oxoheptanoyl-CoA + Acetyl-CoA (R13483, EC 2.3.1.16). Catalysed by acetyl-CoA acyltransferase: BCG9842_B0095.

Modules complete in this genome:
Pentose phosphate pathway (Pentose phosphate cycle) (M00004)
Pentose phosphate pathway, oxidative phase, glucose-6P => ribulose-5P (M00006)
Pentose phosphate pathway, non-oxidative phase, fructose-6P => ribose-5P (M00007)
Phosphate acetyltransferase-acetate kinase pathway, acetyl-CoA => acetate (M00579)
Methylcitrate cycle (M00982)

Related pathways:
Glycolysis / Gluconeogenesis; Citrate cycle (TCA cycle); Pentose phosphate pathway; Fructose and mannose metabolism; Ascorbate and aldarate metabolism; Purine metabolism; Glycine, serine and threonine metabolism; Lysine biosynthesis; Lysine degradation; Tyrosine metabolism; Phenylalanine metabolism; Chlorocyclohexane and chlorobenzene degradation; Benzoate degradation; Phosphonate and phosphinate metabolism; Inositol phosphate metabolism; Pyruvate metabolism; Xylene degradation; Chloroalkane and chloroalkene degradation; Naphthalene degradation; Aminobenzoate degradation; Glyoxylate and dicarboxylate metabolism; Nitrotoluene degradation; Styrene degradation; Methane metabolism; Carbon fixation by Calvin cycle; Other carbon fixation pathways; Vitamin B6 metabolism; Nicotinate and nicotinamide metabolism; Pinene, camphor and geraniol degradation; Nitrogen metabolism; Sulfur metabolism
